One carbon pool by folate in [Clostridium] sp. CAG:575 (metagenomic species pangenome msp_1198)
Subsystem of Gut microbiome atlas model msp_1198, a genome-scale metabolic model of [Clostridium] sp. CAG:575 (metagenomic species pangenome msp_1198). It holds 13 reactions.
The model file names no subsystems; reactions are grouped by the subsystem or pathway that their identifiers have in BiGG, VMH, KEGG or MetaCyc, so a group may be only a fragment of its pathway.

reaction | equation | compartment | EC | gene rule | PMID
rxn00684: 5,6,7,8-Tetrahydrofolate:NAD+ oxidoreductase | NADH + H+ + Dihydrofolate => NAD + Tetrahydrofolate | cytosol | 1.5.1.3 | - | -
rxn00690: Formate:tetrahydrofolate ligase (ADP-forming) | ATP + Formate + Tetrahydrofolate => ADP + Phosphate + 10-Formyltetrahydrofolate | cytosol | 3.5.4.9, 6.3.4.3 | - | -
rxn01211: 5,10-Methenyltetrahydrofolate 5-hydrolase(decyclizing) | H2O + 5-10-Methenyltetrahydrofolate <=> H+ + 10-Formyltetrahydrofolate | cytosol | 3.5.4.9, 6.3.4.3 | - | -
rxn06538: 10-Formyltetrahydrofolate:L-methionyl-tRNA N-formyltransferase | 10-Formyltetrahydrofolate + L-Methionyl-tRNA => H+ + Tetrahydrofolate + N-Formylmethionyl-tRNA | cytosol | 2.1.2.9 | - | -
rxn12649: dihydrofolate reductase | 2 NADP + Tetrahydrofolate => 2 NADPH + 2 H+ + Folate | cytosol | 1.5.1.3 | - | -
rxn14120: 5,6,7,8-Tetrahydrofolate:NAD+ oxidoreductase | 2 NAD + Tetrahydrofolate <=> 2 NADH + 2 H+ + Folate | cytosol | 1.5.1.3 | - | -
rxn00686: 5,6,7,8-Tetrahydrofolate:NADP+ oxidoreductase | NADPH + H+ + Dihydrofolate => NADP + Tetrahydrofolate | cytosol | 1.5.1.3 | - | -
rxn00907: 5,10-methylenetetrahydrofolate:NADP+ oxidoreductase | NADP + 5-10-Methylenetetrahydrofolate <=> NADPH + 5-10-Methenyltetrahydrofolate | cytosol | 1.5.1.5 | - | -
rxn01652: S-Aminomethyldihydrolipoylprotein:(6S)-tetrahydrofolate | H2O + 5-10-Methenyltetrahydrofolate <=> H+ + 5-Formyltetrahydrofolate | cytosol | 2.1.2.10 | - | -
rxn03005 | H2O + 5-10-Methenyltetrahydrofolate + GAR => 2 H+ + Tetrahydrofolate + N-Formyl-GAR | cytosol | 2.1.2.2 | - | -
rxn01601: Dihydrofolate:NAD+ oxidoreductase | NAD + Dihydrofolate => NADH + H+ + Folate | cytosol | 1.5.1.3 | - | -
rxn01602: Dihydrofolate:NADP+ oxidoreductase | NADP + Dihydrofolate => NADPH + H+ + Folate | cytosol | 1.5.1.3 | - | -
rxn04954: 5-methyltetrahydrofolate:NAD+ oxidoreductase | NADH + H+ + 5-10-Methylenetetrahydrofolate => NAD + 5-Methyltetrahydrofolate | cytosol | 1.5.1.20 | - | -